AGORA 1.03 Prevotella copri CB7, DSM 18205: Starch and sucrose metabolism
Organism: Prevotella copri CB7, DSM 18205
11 reactions and 20 genes.

1. Amylomaltase (maltotriose), EC 2.4.1.25
   Maltose + maltotriose => D-glucose + Maltotetraose  (cytosol)
   Genes: 537011.5.peg.1896 or 537011.5.peg.4648

2. beta-glucosidase (methyl-alpha-D-glucoside)
   H2O + alpha-Methyl-D-glucoside <=> D-glucose + methanol  (cytosol)
   Genes: 537011.5.peg.1675 or 537011.5.peg.1855 or (537011.5.peg.1985 and 537011.5.peg.4601) or (537011.5.peg.2299 and 537011.5.peg.3901) or 537011.5.peg.298 or 537011.5.peg.4027 or 537011.5.peg.4328 or 537011.5.peg.5161

3. beta-glucosidase
   H2O + beta-Methylglucoside <=> D-glucose + methanol  (cytosol)
   Genes: 537011.5.peg.1675 or 537011.5.peg.1855 or (537011.5.peg.1985 and 537011.5.peg.4601) or (537011.5.peg.2299 and 537011.5.peg.3901) or 537011.5.peg.298 or 537011.5.peg.4027 or 537011.5.peg.4328 or 537011.5.peg.5161

4. Amylomaltase (maltotetraose), EC 2.4.1.25
   Maltose + Maltotetraose => D-glucose + maltopentaose  (cytosol)
   Genes: 537011.5.peg.1896 or 537011.5.peg.4648

5. Amylomaltase (maltopentaose), EC 2.4.1.25
   Maltose + maltopentaose => D-glucose + Maltohexaose  (cytosol)
   Genes: 537011.5.peg.1896 or 537011.5.peg.4648

6. Amylomaltase (maltohexaose), EC 2.4.1.25
   Maltose + Maltohexaose => D-glucose + maltoheptaose  (cytosol)
   Genes: 537011.5.peg.1896 or 537011.5.peg.4648

7. 1,4-beta-D-Glucan glucohydrolase, EC 3.2.1.21, 3.2.1.74
   cellobiose + H2O => 2 D-glucose  (cytosol)
   Genes: 537011.5.peg.1675 or 537011.5.peg.1855 or (537011.5.peg.1985 and 537011.5.peg.4601) or (537011.5.peg.2299 and 537011.5.peg.3901) or 537011.5.peg.298 or 537011.5.peg.4027 or 537011.5.peg.4328 or 537011.5.peg.5161

8. 1,4-beta-D-Glucan glucohydrolase, reversible
   cellobiose + H2O <=> 2 beta D-glucose  (cytosol)
   Genes: 537011.5.peg.1675 or 537011.5.peg.1855 or 537011.5.peg.1857 or (537011.5.peg.1985 and 537011.5.peg.4601 and 537011.5.peg.4603) or (537011.5.peg.2299 and 537011.5.peg.3901) or 537011.5.peg.298 or 537011.5.peg.4027 or 537011.5.peg.4328 or 537011.5.peg.5161

9. beta-fructofuranosidase, EC 3.2.1.26
   H2O + Sucrose 6-phosphate => D-Fructose + D-Glucose 6-phosphate  (cytosol)
   Genes: 537011.5.peg.5184 or 537011.5.peg.5189 or 537011.5.peg.528 or 537011.5.peg.533

10. Glycogen phosphorylase
   Glycogen + H+ + phosphate <=> D-Glucose 1-phosphate + glycogen(n-1)  (cytosol)
   Genes: 537011.5.peg.1672 and 537011.5.peg.5450

11. Alpha-Glucosidase, EC 3.2.1.20
   H2O + Maltose => 2 D-glucose  (cytosol)